A KEGG organism pathway
Organism: Streptomyces sp. HU2014 (Prokaryotes > Bacteria > Actinomycetota > Streptomyces)
Derived from the reference map by orthology, which does not show that the pathway is active here.
Only part of this genome's gene assignments is listed here.

Reactions
* L-Glutamate => L-Glutamyl 5-phosphate. ATP + L-Glutamate <=> ADP + L-Glutamyl 5-phosphate (R00239, EC 2.7.2.11). Catalysed by glutamate 5-kinase: proB (M1P56_04700).

Name of this pathway: Carbapenem biosynthesis - Streptomyces sp. HU2014
KEGG pathway sthu00332
Class: Metabolism > Biosynthesis of other secondary metabolites
